AP024503 (sDiegoMart/coralme), a genome-scale metabolic model of an organism or community that the file does not name: subsystems with one or two reactions
The model file names no subsystems; reactions are grouped by the subsystem or pathway that their identifiers have in BiGG, VMH, KEGG or MetaCyc, so a group may be only a fragment of its pathway.

- CO2 + 5-amino-1-(5-phospho-D-ribosyl)imidazole <=> H+ + 5-amino-1-(5-phospho-D-ribosyl)imidazole-4-carboxylate in the cytosol. Phosphoribosylaminoimidazole carboxylase (EC 4.1.1.21, 5.4.99.18, 6.3.4.18), encoded by G_PA14_71600 [PproGo58_58180] and G_PA14_71620 [PproGo58_58190].
Subsystem: IMP Biosynthesis

- Pyruvate + Beta-Alanine <=> Malonate semialdehyde + L-Alanine in the cytosol. B alanine pyruvate aminotransferase (EC 2.6.1.18), encoded by G_PA14_01620 [PproGo58_07270].
Subsystem: beta-Alanine metabolism

- Adenosine 5'-phosphosulfate + Reduced thioredoxin => 2 H+ + AMP + Sulfite + Oxidized thioredoxin in the cytosol. Adenosine 5'-phosphosulfate reductase; (EC 1.8.4.10, 1.8.4.8), encoded by G_PA14_41840 [PproGo58_18120] and G_PA14_69200 [PproGo58_56620].
- O2 + Reduced FMN + Taurine => H2O + H+ + Sulfite + FMN + Aminoacetaldehyde in the cytosol. FMNH2 dependent monooxygenase (EC 1.14.14.5), encoded by G_PA14_19560 [PproGo58_56130].
Subsystem: Sulfur metabolism

- H2O + NAD+ + Betaine aldehyde => 2 H+ + NADH + Glycine betaine in the cytosol. Betaine-aldehyde dehydrogenase (EC 1.2.1.8), encoded by G_PA14_70950 [PproGo58_54480].
- H+ + 2-Oxoglutarate + L-2,4-Diaminobutanoate <=> L-Glutamate + L-Aspartate 4-semialdehyde in the cytosol. DABAAT (EC 2.6.1.76), encoded by G_PA14_33500 [PproGo58_40370].
Subsystem: Glycine, serine and threonine metabolism

- ATP [cytosol] + H2O [cytosol] + Choline sulfate [periplasm] => ADP [cytosol] + Phosphate [cytosol] + H+ [cytosol] + Choline sulfate [cytosol]. Choline sulfate ABC transporter, encoded by G_PA14_00340 [PproGo58_00290] and G_PA14_00360 [PproGo58_00300].
- ATP [cytosol] + H2O [cytosol] + Urea [periplasm] => ADP [cytosol] + Phosphate [cytosol] + H+ [cytosol] + Urea [cytosol]. Urea transport via ABC system (periplasm), encoded by G_PA14_64270 [PproGo58_06330] and G_PA14_64280 [PproGo58_06320] and G_PA14_64290 [PproGo58_06310] and G_PA14_64300 [PproGo58_06300] and G_PA14_64310 [PproGo58_06290].
Subsystem: Transport, ABC system

- ATP + Ammonium + UTP => ADP + Phosphate + 2 H+ + CTP in the cytosol. CTP synthase  NH3 (EC 6.3.4.2), encoded by G_PA14_17290 [PproGo58_11700].
Subsystem: Nucleotide Metabolism

- H2O + H+ + CTP => Ammonium + UTP in the cytosol. DCTP deaminase (EC 3.5.4.13), encoded by G_PA14_19090 [PproGo58_12530].
Subsystem: Pyrimidine metabolism

- Dihydroneopterin => Glycolaldehyde + 2 Amino 4 hydroxy 6 hydroxymethyl 7 8 dihydropteridine in the cytosol. Dihydroneopterin aldolase (EC 4.1.2.25), encoded by G_PA14_07590 [PproGo58_53410].
- ATP + L-Glutamate + 5,6,7,8-Tetrahydrofolate <=> ADP + Phosphate + H+ + THF-L-glutamate in the cytosol. Tetrahydrofolate:L-glutamate gamma-ligase (ADP-forming) (EC 6.3.2.12, 6.3.2.17), encoded by G_PA14_23880 [PproGo58_19850].
Subsystem: Folate biosynthesis

- 3 H2O + GTP => 2 H+ + Diphosphate + Formate + 2 5 Diamino 6 hydroxy 4 5 phosphoribosylamino pyrimidine in the cytosol. GTP cyclohydrolase II (EC 3.5.4.25), encoded by G_PA14_11510 [PproGo58_52150].
- H2O + H+ + 2 5 Diamino 6 hydroxy 4 5 phosphoribosylamino pyrimidine => Ammonium + 5-Amino-6-(5'-phosphoribosylamino)uracil in the cytosol. Diaminohydroxyphosphoribosylaminopyrimidine deaminase (EC 1.1.1.193, 3.5.4.26), encoded by G_PA14_11400 [PproGo58_52230].
Subsystem: Riboflavin metabolism

- ATP + CoA + Tetradecanoate (n-C14:0) => AMP + Diphosphate + Tetradecanoyl-CoA (n-C14:0CoA) in the cytosol. Fatty acid  CoA ligase  tetradecanoate (EC 6.2.1.-, 6.2.1.3), encoded by G_PA14_21370 [PproGo58_44390] or G_PA14_21340 [PproGo58_44400] or G_PA14_31470 [PproGo58_38140] or G_PA14_13110 [PproGo58_48320] or G_PA14_43610 [PproGo58_17150].
Subsystem: Fatty Acid Degradation

- H2O + NAD+ + D-Glyceraldehyde => 2 H+ + NADH + (R)-Glycerate in the cytosol. D-Glyceraldehyde dehydrogenase (EC 1.2.1.3, 1.2.1.-), encoded by G_PA14_11810 [PproGo58_51750] or G_PA14_64740 [PproGo58_34050].
Subsystem: Glycerolipid metabolism

- H2O + Guanosine => D-Ribose + Guanine in the cytosol. Ribosylpyrimidine nucleosidase (EC 3.2.2.1, 3.2.2.8), encoded by G_PA14_01760 [PproGo58_20110].
Subsystem: Purine metabolism

- Hydrogen peroxide + 2 Reduced glutathione => 2 H2O + Oxidized glutathione in the cytosol. Glutathione peridoxase (EC 1.11.1.9), encoded by G_PA14_27520 [PproGo58_40910] or G_PA14_47550 [PproGo58_42710] or G_PA14_53420 [PproGo58_09200].
Subsystem: Glutathione metabolism

- Hydroxymethylglutaryl CoA => Acetyl-CoA + Acetoacetate in the cytosol. Hydroxymethylglutaryl-CoA lyase (EC 4.1.3.4), encoded by G_PA14_38490 [PproGo58_38130].
Subsystem: Terpenoid backbone biosynthesis

- 23 H+ + 16 NADPH + 8 Malonyl-CoA + Acetyl-CoA => 7 H2O + 9 CoA + 16 NADP+ + Octadecanoate (n-C18:0) + 8 CO2 in the cytosol. B-ketoacyl synthetase (octadecanoate) (EC 2.3.1.41, 1.1.1.100, 1.3.1.10, 1.3.1.9, 2.3.1.179, 2.3.1.180, 2.3.1.39, 4.2.1.59), encoded by G_PA14_25650 [PproGo58_17590] and G_PA14_25690 [PproGo58_17620] and G_PA14_25660 [PproGo58_17600] and G_PA14_17190 [PproGo58_11620].
Subsystem: Fatty acid synthesis

- H+ + GTP + D-Mannose 1-phosphate => Diphosphate + GDP-D-mannose in the cytosol. Mannose 1 phosphate guanylyltransferase (EC 2.7.7.13, 5.3.1.8), encoded by G_PA14_18380 [PproGo58_09940].
- NAD+ + D-Mannitol <=> H+ + NADH + D-Fructose in the cytosol. D-Mannitol:NAD+ 2-oxidoreductase (EC 1.1.1.67), encoded by G_PA14_34360 [PproGo58_29800].
Subsystem: Fructose and mannose metabolism

- NAD+ + CoA + (S)-Methylmalonate semialdehyde => NADH + CO2 + Propanoyl-CoA in the cytosol. (S)-Methylmalonate semialdehyde:NAD+ oxidoreductase (CoA-propanoylating) (EC 1.2.1.27, 1.2.1.18), encoded by G_PA14_01600 [PproGo58_07280] or G_PA14_54620 [PproGo58_07360].
- H2O + 1-Aminocyclopropane-1-carboxylate => Ammonium + 2-Oxobutanoate in the cytosol. 1-Aminocyclopropane-1-carboxylate endolyase (deaminating) (EC 3.5.99.7), encoded by G_PA14_24190 [PproGo58_38470].
Subsystem: Propanoate metabolism

- ATP + H2O + L-Glutamine + Deamino-NAD+ => L-Glutamate + H+ + NAD+ + AMP + Diphosphate in the cytosol. Nicotinate-mononucleotide adenylyltransferase (EC 6.3.5.1, 6.3.1.5), encoded by G_PA14_64980 [PproGo58_05870].
- H2O + NMN => Phosphate + N Ribosylnicotinamide in the cytosol. Nicotinamide ribonucleotide phosphohydrolase (EC 3.1.3.-, 3.1.3.5), encoded by G_PA14_17450 [PproGo58_11800] or G_PA14_68390 [PproGo58_02930].
Subsystem: NAD Metabolism

- ATP + H2O => ADP + Phosphate + H+ in the cytosol. Nucleoside-triphosphatase (ATP) (EC 3.6.1.15, 3.6.1.3, 3.6.1.5, 3.6.1.8, 3.6.3.1, 3.6.3.10, 3.6.3.11, 3.6.3.12, 3.6.3.14, 3.6.3.15, 3.6.3.16, 3.6.3.17, 3.6.3.18, 3.6.3.19, 3.6.3.2, 3.6.3.20, 3.6.3.21, 3.6.3.22, 3.6.3.23, 3.6.3.24, 3.6.3.25, 3.6.3.26, 3.6.3.27, 3.6.3.28, 3.6.3.29, 3.6.3.3, 3.6.3.30, 3.6.3.31, 3.6.3.32, 3.6.3.33, 3.6.3.34, 3.6.3.35, 3.6.3.36, 3.6.3.37, 3.6.3.38, 3.6.3.39, 3.6.3.4, 3.6.3.40, 3.6.3.41, 3.6.3.42, 3.6.3.43, 3.6.3.44, 3.6.3.46, 3.6.3.47, 3.6.3.48, 3.6.3.49, 3.6.3.5, 3.6.3.50, 3.6.3.51, 3.6.3.52, 3.6.3.53, 3.6.3.54, 3.6.3.6, 3.6.3.7, 3.6.3.8, 3.6.3.9, 3.6.4.1, 3.6.4.10, 3.6.4.11, 3.6.4.12, 3.6.4.13, 3.6.4.2, 3.6.4.3, 3.6.4.4, 3.6.4.5, 3.6.4.6, 3.6.4.7, 3.6.4.8, 3.6.4.9, 3.6.1.-), encoded by G_PA14_65420 [PproGo58_05550].
- ATP + H2O => ADP + Phosphate + H+ in the cytosol. ATP maintenance requirement (EC 3.6.4.13, 3.6.3.44, 3.6.4.12, 3.6.3.43, 3.6.4.11, 3.6.3.42, 3.6.4.10, 3.6.3.49, 3.6.3.48, 3.6.3.47, 3.6.3.46, 3.6.3.52, 3.6.3.51, 3.6.3.50, 3.6.3.12, 3.6.4.1, 3.6.3.11, 3.6.4.2, 3.6.3.10, 3.6.3.54, 3.6.4.3, 3.6.3.53, 3.6.4.4, 3.6.3.16, 3.6.4.5, 3.6.3.15, 3.6.4.6, 3.6.3.14, 3.6.4.7, 3.6.4.8, 3.6.4.9, 3.6.3.19, 3.6.3.18, 3.6.3.17, 3.6.3.23, 3.6.3.22, 3.6.3.21, 3.6.3.20, 3.6.3.27, 3.6.3.26, 3.6.3.25, 3.6.3.24, 3.6.3.29, 3.6.3.28, 3.6.3.30, 3.6.3.2, 3.6.3.34, 3.6.1.5, 3.6.3.3, 3.6.3.33, 3.6.3.32, 3.6.3.4, 3.6.3.31, 3.6.3.5, 3.6.1.8, 3.6.3.38, 3.6.3.6, 3.6.3.37, 3.6.3.7, 3.6.3.36, 3.6.3.8, 3.6.3.35, 3.6.3.9, 3.6.1.15, 3.6.3.39, 3.6.3.41, 3.6.3.40, 3.6.1.3, 3.6.3.1), no gene assigned.
Subsystem: Biomass and maintenance functions

- Reduced thioredoxin + Nitrate => H2O + Oxidized thioredoxin + Nitrite in the cytosol. NTRARz (EC 1.11.1.15), encoded by G_PA14_18690 [PproGo58_46030].
Subsystem: Nitrite metabolism

- L-Glutamate + N2-Acetyl-L-ornithine <=> N-Acetyl-L-glutamate + Ornithine in the cytosol. Ornithine transacetylase (EC 2.3.1.35, 2.3.1.1), encoded by G_PA14_57210 [PproGo58_45240].
Subsystem: Amino Acid Metabolism

- CoA + S-Acetyldihydrolipoamide <=> Acetyl-CoA + Dihydrolipoamide in the cytosol. Pyruvate dehydrogenase (dihydrolipoamide) reversible (EC 2.3.1.12, 2.3.1.168), encoded by G_PA14_66310 [PproGo58_05060].
Subsystem: Gluconeogenesis

- ATP + Diphosphate => ADP + Inorganic triphosphate in the cytosol. PPK2r (EC 2.7.4.1), encoded by G_PA14_19410 [PproGo58_41870] or G_PA14_69230 [PproGo58_56690].
- ATP + Phosphate => ADP + Diphosphate in the cytosol. PPKr (EC 2.7.4.1), encoded by G_PA14_69230 [PproGo58_56690].
Subsystem: Respiration

- O2 + Pyridoxine => Hydrogen peroxide + Pyridoxal in the cytosol. Pyridoxine oxidase (EC 1.1.3.12, 1.4.3.5), encoded by G_PA14_50800 [PproGo58_12740].
Subsystem: Vitamin B6 metabolism

- 2 Hydrogen peroxide + Pyridoxamine => 2 H2O + Ammonium + 0.5 O2 + Pyridoxal in the cytosol. Pyridoxal oxidase (EC 1.4.3.5), encoded by G_PA14_50800 [PproGo58_12740].
Subsystem: Pyridoxine Metabolism

- ATP + H+ + Sulfate => Diphosphate + Adenosine 5'-phosphosulfate in the cytosol. Sulfate adenylyltransferase (EC 2.7.7.4, 2.7.1.25), encoded by G_PA14_57710 [PproGo58_09150] and G_PA14_57720 [PproGo58_09140].
Subsystem: Nucleotides

- L-Threonine => Acetaldehyde + Glycine in the cytosol. THRAi (EC 4.1.2.5), encoded by G_PA14_52610 [PproGo58_43530] or G_PA14_71440 [PproGo58_54110].
Subsystem: Glycine, serine, alanine, and threonine metabolism

- H2O + 2 H+ + Urea => 2 Ammonium + CO2 in the cytosol. Urease (EC 3.5.1.5), encoded by G_PA14_64350 [PproGo58_06270] and G_PA14_64370 [PproGo58_06240] and G_PA14_64390 [PproGo58_06230] and G_PA14_64335 [PproGo58_06280] and G_PA14_64650 [PproGo58_06030] and G_PA14_64660 [PproGo58_06020] and G_PA14_64670 [PproGo58_06010] and G_PA14_64680 [PproGo58_06000].
Subsystem: UREA CYCLE

- CoA + 3-Oxoadipyl-CoA => Succinyl-CoA + Acetyl-CoA in the cytosol. 3-oxoadipyl-CoA thiolase (EC 2.3.1.16, 2.3.1.174), encoded by G_PA14_02790 [PproGo58_13100].
Subsystem: Benzoate degradation

- 2 H+ + 2 Superoxide anion => O2 + Hydrogen peroxide in the periplasm. Superoxide dismutase (EC 1.15.1.1), encoded by G_PA14_56780 [PproGo58_45710] or G_PA14_58000 [PproGo58_08880].
Subsystem: superoxide radicals degradation

- H+ + Precorrin 8 => Hydrogenobyrinate in the cytosol. Precorrin-8X methylmutase (EC 5.4.99.61, 5.4.99.60), encoded by G_PA14_26500 [PproGo58_06500].
- H2O + S-Adenosyl-L-methionine + Precorrin 5 => H+ + S-Adenosyl-L-homocysteine + Acetate + Precorrin 6A in the cytosol. Precorrin 5 <=> Precorrin 6X (EC 2.1.1.152), no gene assigned.
Subsystem: Cofactor biosynthesis: Vitamin B12

- Thiosulfate + HCN => H+ + Sulfite + Thiocyanate in the cytosol. Cyanide sulfurtransferase (EC 2.8.1.1, 2.8.1.2), encoded by G_PA14_07690 [PproGo58_53350] or G_PA14_65480 [PproGo58_05510] or G_PA14_47500 [PproGo58_55440].
Subsystem: Sulfite metabolism

- H2O + 2 NAD+ + GDP-D-mannose => 3 H+ + 2 NADH + GDP D mannuronate in the cytosol. GDP mannose 6 dehydrogenase (EC 1.1.1.132), encoded by G_PA14_18580 [PproGo58_10050].
Subsystem: Alginate biosynthesis

- 2 Hydrogen peroxide => 2 H2O + O2 in the cytosol. Catalase (EC 1.11.1.21, 1.11.1.6), encoded by G_PA14_09150 [PproGo58_52550] or G_PA14_61040 [PproGo58_50650] or G_PA14_36810 [PproGo58_00750].
Subsystem: ROS Detoxification

- NAD+ + CoA + Malonate semialdehyde => NADH + CO2 + Acetyl-CoA in the cytosol. Methylmalonate-semialdehyde dehydrogenase (malonic semialdehyde) (EC 1.2.1.-, 1.2.1.18, 1.2.1.27), encoded by G_PA14_01600 [PproGo58_07280].
Subsystem: Inositol Metabolism

- GTP + Adenosyl-cobinamide phosphate => H+ + Diphosphate + Adenosine-GDP-cobinamide in the cytosol. ACBIPGT_2 (EC 2.7.1.156, 2.7.7.62), encoded by G_PA14_47680 [PproGo58_42770].
Subsystem: Vitamin B12 and protoheme metabolism

- H+ + Nonaprenyl-4-hydroxybenzoate <=> CO2 + 2-nonaprenylphenol in the cytosol. Phenylacrylic acid decarboxylase (EC 4.1.1.98), encoded by G_PA14_69150 [PproGo58_56600] and G_PA14_11860 [PproGo58_51720].
Subsystem: ubiquinol-9 biosynthesis (prokaryotic)

- NAD+ + (R)-3-Hydroxybutanoate <=> H+ + NADH + Acetoacetate in the cytosol. (R)-3-Hydroxybutanoate:NAD+ oxidoreductase (EC 1.1.1.30), encoded by G_PA14_38590 [PproGo58_35180].
Subsystem: Synthesis and degradation of ketone bodies

- Isochorismate => Pyruvate + salicylate in the cytosol. rxn04454 (EC 4.2.99.21), encoded by G_PA14_09220 [PproGo58_34340].
Subsystem: Biosynthesis of siderophore group nonribosomal peptides

- NAD+ + CoA + R Acetoin => H+ + NADH + Acetyl-CoA + Acetaldehyde in the cytosol. Acetoin dehydrogenase (EC 1.2.4.1, 2.3.1.12), encoded by G_PA14_10260 [PproGo58_20640] and G_PA14_10250 [PproGo58_20650] and G_PA14_10240 [PproGo58_20660] and G_PA14_10270 [PproGo58_20630].
Subsystem: Alternate Carbon, Butanediol Metabolism

- O2 + Glycolate => Hydrogen peroxide + Glyoxylate in the cytosol. Glycolate oxidase (EC 1.1.3.15), encoded by G_PA14_70690 [PproGo58_21630] and G_PA14_70680 [PproGo58_21620] and G_PA14_70670 [PproGo58_21610].
Subsystem: Glyoxylate and dicarboxylate metabolism

- ATP + H2O + Selenide <=> Phosphate + AMP + Selenophosphate in the cytosol. ATP:selenide, water phosphotransferase (EC 2.7.9.3), encoded by G_PA14_43280 [PproGo58_21680].
Subsystem: Selenocompound metabolism

- Pyruvate + 2-Aminoethylphosphonate => L-Alanine + Phosphonoacetaldehyde in the cytosol. 2 aminoethylphosphonate pyruvate transaminase (EC 2.6.1.37), encoded by G_PA14_47300 [PproGo58_38440].
- H2O + Phosphonoacetaldehyde => Phosphate + Acetaldehyde in the cytosol. Phosphonoacetaldehyde hydrolase (EC 3.11.1.1), encoded by G_PA14_47280 [PproGo58_38450].
Subsystem: aminophosphonate metabolism

- 4 H+ + Pyruvate + Thiamine diphosphate => CO2 + Hydroxy ethyl Thiamin diphosphate in the cytosol. Acetolactate synthase (EC 2.2.1.6, 1.2.4.1), encoded by G_PA14_66290 [PproGo58_05070].
Subsystem: Energy Production and Conversion

- Thiamin monophosphate [extracellular space] <=> Thiamin monophosphate [cytosol]. THMMPtex, no gene assigned.
Subsystem: Transport, periplasmatic

- ATP + H+ + NMN <=> NAD+ + Diphosphate in the cytosol. NMNATr (EC 2.7.7.18), encoded by G_PA14_12020 [PproGo58_51610].
Subsystem: Nicotinate and nicotinamide metabolism

- UDP-N-acetyl-D-glucosamine => H2O + UDP 2 acetamido 2 6 dideoxy D xylo 4 hexulose in the cytosol. UDP D GlcNAc 4 6 dehydratase, encoded by G_PA14_23470 [PproGo58_41500].
Subsystem: Cell Envelope Biosynthesis, O antigen Biosynthesis

- (R)-3-Hydroxydecanoyl-[acyl-carrier protein] + UDP-N-acetyl-D-glucosamine <=> Acyl carrier protein + PA_u3aga in the cytosol. UDP N acetylglucosamine acyltransferase  hydroxydecanoyl (EC 2.3.1.129), encoded by G_PA14_25670 [PproGo58_17610] and G_PA14_17210 [PproGo58_11630].
Subsystem: Cell Envelope Biosynthesis, Lipid A Biosynthesis

- H+ [periplasm] + Arsenite [cytosol] => H+ [cytosol] + Arsenite [periplasm]. Arsenite transporter via proton antiport  periplasm, encoded by G_PA14_35110 [PproGo58_27080].
Subsystem: Heavy Metal Tolerance

- O2 + L-Phenylalanine + Tetrahydromonapterin => H2O + L-Tyrosine + Dihydromonapterin in the cytosol. L Phenylalanine tetrahydrobiopterinoxygen oxidoreductase  Tetrahydromonapterin (EC 1.14.16.1, 4.2.1.96), encoded by G_PA14_52990 [PproGo58_15810] and G_PA14_53000 [PproGo58_15800].
Subsystem: Aromatic Compounds Degradation, Homogentisate pathway

- H2O + CELB => 2 D-Glucose in the cytosol. 1,4-beta-D-Glucan glucohydrolase (EC 3.2.1.21), encoded by G_PA14_42230 [PproGo58_13430].
Subsystem: Starch and sucrose metabolism

- H2O + NAD+ + Formaldehyde => 2 H+ + NADH + Formate in the cytosol. Aldehyde dehydrogenase  formaldehyde  NAD (EC 1.2.1.46), encoded by G_PA14_71560 [PproGo58_54030].
Subsystem: Redox Metabolism

- UDP-N-acetyl-D-glucosamine <=> UDP-N-acetyl-D-galactosamine in the cytosol. UDP-N-acetyl-D-glucosamine 4-epimerase (EC 5.1.3.2, 5.1.3.7), encoded by G_PA14_23470 [PproGo58_41500].
Subsystem: Amino sugar and nucleotide sugar metabolism

- H2O + Acyl carrier protein => H+ + Pantetheine 4'-phosphate + Apoprotein in the cytosol. [acyl-carrier-protein] phosphodiesterase (EC 3.1.4.14), encoded by G_PA14_56600 [PproGo58_13300].
Subsystem: Vitamins & Cofactor Biosynthesis

- O2 + H+ + NADH + Toluene => H2O + NAD+ + Benzyl alcohol in the cytosol. Toluene monooxygenase  pWW0 (EC 1.14.13, 1.14.13.), encoded by pWW0_130 and pWW0_129.
Subsystem: Aromatic Compounds Degradation, Toluene Pathway